model_Tgondii (BioSystemsUM/merlinv4_paper): Porphyrin and chlorophyll metabolism
Organism: Toxoplasma gondii ME49
15 reactions and 15 genes.

1. Succinyl-CoA + Glycine <=> 5-Aminolevulinate + CoA + CO2, EC 2.3.1.37
   Glycine + Succinyl-CoA ⇌ 5-Aminolevulinate + CO2 + CoA  (inside)
   Genes: TGME49_258690

2. 2 5-Aminolevulinate <=> Porphobilinogen + 2 H2O, EC 4.2.1.24
   2 5-Aminolevulinate ⇌ 2 H2O + Porphobilinogen  (inside)
   Genes: PBGS

3. 4 Porphobilinogen + H2O <=> Hydroxymethylbilane + 4 Ammonia, EC 2.5.1.61
   H2O + 4 Porphobilinogen ⇌ 4 Ammonia + Hydroxymethylbilane  (inside)
   Genes: TGME49_271420

4. Hydroxymethylbilane <=> Uroporphyrinogen I + H2O
   Hydroxymethylbilane ⇌ H2O + Uroporphyrinogen I  (inside)

5. Uroporphyrinogen I <=> Coproporphyrinogen I + 4 CO2, EC 4.1.1.37
   Uroporphyrinogen I ⇌ Coproporphyrinogen I + 4 CO2  (inside)
   Genes: TGME49_289940

6. Hydroxymethylbilane <=> Uroporphyrinogen III + H2O, EC 4.2.1.75
   Hydroxymethylbilane ⇌ Uroporphyrinogen III + H2O  (inside)
   Genes: TGME49_264200

7. Uroporphyrinogen III <=> Coproporphyrinogen III + 4 CO2, EC 4.1.1.37
   Uroporphyrinogen III ⇌ 4 CO2 + Coproporphyrinogen III  (inside)
   Genes: TGME49_289940

8. Coproporphyrinogen III + Oxygen <=> Protoporphyrinogen IX + 2 CO2 + 2 H2O, EC 1.3.3.3
   Oxygen + Coproporphyrinogen III ⇌ 2 H2O + Protoporphyrinogen IX + 2 CO2  (inside)
   Genes: TGME49_223020

9. Protoporphyrinogen IX + 3 Oxygen <=> Protoporphyrin + 3 Hydrogen peroxide, EC 1.3.3.4
   3 Oxygen + Protoporphyrinogen IX ⇌ Protoporphyrin + 3 Hydrogen peroxide  (inside)
   Genes: TGME49_272490

10. Protoporphyrin + Fe2+ <=> Heme + 2 H+, EC 4.99.1.1
   Protoporphyrin + Fe2+ ⇌ Heme + 2 H+  (inside)
   Genes: TGME49_258650

11. Heme + H2O + trans,trans-Farnesyl diphosphate <=> Heme O + Diphosphate, EC 2.5.1.141
   H2O + Heme + trans,trans-Farnesyl diphosphate ⇌ Diphosphate + Heme O  (inside)
   Genes: TGME49_206310

12. Cytochrome c <=> Apocytochrome c + Heme, EC 4.4.1.17
   Cytochrome c ⇌ Heme + Apocytochrome c  (inside)
   Genes: TGME49_314042 or TGME49_293390 or TGME49_290020

13. Divinyl chlorophyllide a + NADP+ <=> Divinylprotochlorophyllide + NADPH + H+, EC 1.3.1.33
   Divinyl chlorophyllide a + NADP+ ⇌ Divinylprotochlorophyllide + H+ + NADPH  (inside)
   Genes: TGME49_309265

14. tRNA(Glu) + L-Glutamate + ATP <=> L-Glutamyl-tRNA(Glu) + Diphosphate + AMP, EC 6.1.1.17, 6.1.1.24
   L-Glutamate + ATP + tRNA(Glu) ⇌ Diphosphate + L-Glutamyl-tRNA(Glu) + AMP  (inside)
   Genes: TGME49_263870 or TGME49_241870

15. Chlorophyllide + NADP+ <=> Protochlorophyllide + NADPH + H+, EC 1.3.1.33
   Chlorophyllide + NADP+ ⇌ Protochlorophyllide + H+ + NADPH  (inside)
   Genes: TGME49_309265